Cardiolipin Biosynthesis CL(i-13:0/i-21:0/i-19:0/i-22:0) (SMP0060092, PW061039)

Organism: Homo sapiens
Category: Disease

Summary
Cardiolipin (CL) is an important component of the inner mitochondrial membrane where it constitutes about 20% of the total lipid composition. It is essential for the optimal function of numerous enzymes that are involved in mitochondrial energy metabolism. (Wikipedia) Cardiolipin biosynthesis occurs mainly in the mitochondria, but there also exists an alternative synthesis route for CDP-diacylglycerol that takes place in the endoplasmic reticulum. This second route may supplement this pathway. All membrane-localized enzymes are coloured dark green in the image. First, dihydroxyacetone phosphate (or glycerone phosphate) from glycolysis is used by the cytosolic enzyme glycerol-3-phosphate dehydrogenase [NAD(+)] to synthesize sn-glycerol 3-phosphate. Second, the mitochondrial outer membrane enzyme glycerol-3-phosphate acyltransferase esterifies an acyl-group to the sn-1 position of sn-glycerol 3-phosphate to form 1-acyl-sn-glycerol 3-phosphate (lysophosphatidic acid or LPA). Third, the enzyme 1-acyl-sn-glycerol-3-phosphate acyltransferase converts LPA into phosphatidic acid (PA or 1,2-diacyl-sn-glycerol 3-phosphate) by esterifying an acyl-group to the sn-2 position of the glycerol backbone. PA is then transferred to the inner mitochondrial membrane to continue cardiolipin synthesis. Fourth, magnesium-dependent phosphatidate cytidylyltransferase catalyzes the conversion of PA into CDP-diacylglycerol. Fifth, CDP-diacylglycerol--glycerol-3-phosphate 3-phosphatidyltransferase synthesizes phosphatidylglycerophosphate (PGP). Sixth, phosphatidylglycerophosphatase and protein-tyrosine phosphatase dephosphorylates PGP to form phosphatidylglycerol (PG). Last, cardiolipin synthase catalyzes the synthesis of cardiolipin by transferring a phosphatidyl group from a second CDP-diacylglycerol to PG. It requires a divalent metal cation cofactor. Newly synthesized cardiolipins undergo remodeling, a process carried out by the enzyme tafazzin. A mutated tafazzin gene disrupts this post-synthetic remodeling and causes Barth syndrome (BTHS), an X-linked human disease (PMID: 16973164). BTHS patients seem to lack acyl specificity and consequently, many potential cardiolipin species can exist (PMID: 16226238).

Proteins
Phosphatidate cytidylyltransferase 2 (CDS2, O95674); Cardiolipin synthase (CRLS1, Q9UJA2); CDP-diacylglycerol--glycerol-3-phosphate 3-phosphatidyltransferase, mitochondrial (PGS1, Q32NB8); Glycerol-3-phosphate acyltransferase 1, mitochondrial (GPAM, Q9HCL2); Glycerol-3-phosphate dehydrogenase [NAD(+)], cytoplasmic (GPD1, P21695); Phosphatidylglycerophosphatase and protein-tyrosine phosphatase 1 (PTPMT1, Q8WUK0); 1-acyl-sn-glycerol-3-phosphate acyltransferase epsilon (AGPAT5, Q9NUQ2)

Metabolites
CDP-DG(i-13:0/i-21:0); CDP-DG(i-19:0/i-22:0); CL(i-13:0/i-21:0/i-19:0/i-22:0); Coenzyme A; Cytidine monophosphate; Cytidine triphosphate; Dihydroxyacetone phosphate; Glycerol 3-phosphate; Hydrogen Ion; Isoheneicosanoyl-CoA; Isotridecanoyl-CoA; LPA(i-13:0/0:0); NAD; NADH; PA(i-13:0/i-21:0); PG(i-13:0/i-21:0); PGP(i-13:0/i-21:0); Phosphate; Pyrophosphate; Water

Steps
1. NADH + Dihydroxyacetone phosphate + Hydrogen Ion => NAD + Glycerol 3-phosphate; catalyst: Glycerol-3-phosphate dehydrogenase [NAD(+)], cytoplasmic (GPD1)
2. Isotridecanoyl-CoA + Glycerol 3-phosphate => Coenzyme A + LPA(i-13:0/0:0); catalyst: Glycerol-3-phosphate acyltransferase 1, mitochondrial (GPAM)
3. LPA(i-13:0/0:0) + Isoheneicosanoyl-CoA => Coenzyme A + PA(i-13:0/i-21:0); catalyst: 1-acyl-sn-glycerol-3-phosphate acyltransferase epsilon (AGPAT5)
4. Cytidine triphosphate + PA(i-13:0/i-21:0) => CDP-DG(i-13:0/i-21:0) + Pyrophosphate; catalyst: Phosphatidate cytidylyltransferase 2 (CDS2); EC 2.7.7.41
5. CDP-DG(i-13:0/i-21:0) + Glycerol 3-phosphate => Cytidine monophosphate + PGP(i-13:0/i-21:0); catalyst: CDP-diacylglycerol--glycerol-3-phosphate 3-phosphatidyltransferase, mitochondrial (PGS1); EC 2.7.8.5
6. PGP(i-13:0/i-21:0) + Water => PG(i-13:0/i-21:0) + Phosphate; catalyst: Phosphatidylglycerophosphatase and protein-tyrosine phosphatase 1 (PTPMT1)
7. PG(i-13:0/i-21:0) + CDP-DG(i-19:0/i-22:0) => Cytidine monophosphate + CL(i-13:0/i-21:0/i-19:0/i-22:0); catalyst: Cardiolipin synthase (CRLS1)

Linked pathways
Glycolysis via Dihydroxyacetone phosphate

References
PMID 16678169, PMID 21173190, PMID 22409430, PMID 18238778, PMID 16460752, PMID 24549054, PMID 7772607, PMID 14702039, PMID 17974005